One subsystem of Lactobacillus sharpeae JCM 1186 = DSM 20505 (Tjmoutinho/Lactobacillus), a genome-scale metabolic model of Lacticaseibacillus sharpeae JCM 1186 = DSM 20505: 3 reactions and 3 genes.
The model file names no subsystems; reactions are grouped by the subsystem or pathway that their identifiers have in BiGG, VMH, KEGG or MetaCyc, so a group may be only a fragment of its pathway.

1. 4-hydroxy-5-phenyltetrahydro-1,3-oxazin-2-one:NAD+ oxidoreductase, EC 1.1.1.1
   NAD + 4-Hydroxy-5-phenyltetrahydro-1,3-oxazin-2-one <=> NADH + H+ + 5-Phenyl-1,3-oxazinane-2,4-dione  (cytosol)
   Genes: 1291052_._4_._peg_._1622 or 1291052_._4_._peg_._1623 or 1291052_._4_._peg_._79

2. alcophosphamide:NAD+ oxidoreductase, EC 1.1.1.1
   NADH + H+ + Aldophosphamide <=> NAD + Alcophosphamide  (cytosol)
   Genes: 1291052_._4_._peg_._1622 or 1291052_._4_._peg_._1623 or 1291052_._4_._peg_._79

3. 2-phenyl-1,3-propanediol monocarbamate:NAD+ oxidoreductase, EC 1.1.1.1
   NAD + 2-Phenyl-1,3-propanediol monocarbamate <=> NADH + H+ + 3-Carbamoyl-2-phenylpropionaldehyde  (cytosol)
   Genes: 1291052_._4_._peg_._1622 or 1291052_._4_._peg_._1623 or 1291052_._4_._peg_._79

Genes: 1291052_._4_._peg_._1622, 1291052_._4_._peg_._1623, 1291052_._4_._peg_._79

Subsystem: Drug metabolism - cytochrome P450